One subsystem of KBase model GCF_000347595.1, a genome-scale metabolic model of Bibersteinia trehalosi USDA-ARS-USMARC-192: 9 reactions and 5 genes.
The model file names no subsystems; reactions are grouped by the subsystem or pathway that their identifiers have in BiGG, VMH, KEGG or MetaCyc, so a group may be only a fragment of its pathway.

1. D-ribulose 5-phosphate formate-lyase (L-3,4-dihydroxybutan-2-one 4-phosphate-forming), EC 4.1.99.12
   D-Ribulose5-phosphate -> Formate + H+ + 3-4-dihydroxy-2-butanone4-phosphate  (cytosol)
   Genes: WQG_RS09180
   KEGG R07281

2. 5-amino-6-(D-ribitylamino)uracil butanedionetransferase, EC 2.5.1.78
   4--1-D-Ribitylamino-5-aminouracil + 3-4-dihydroxy-2-butanone4-phosphate <-> 2 H2O + Phosphate + H+ + 6-7-Dimethyl-8--1-D-ribityllumazine  (cytosol)
   Genes: WQG_RS09185
   KEGG R04457

3. 6,7-Dimethyl-8-(1-D-ribityl)lumazine:6,7-dimethyl-8-(1-D-ribityl)lumazine 2,3-butanediyltransferase, EC 2.5.1.9
   H+ + 2 6-7-Dimethyl-8--1-D-ribityllumazine -> Riboflavin + 4--1-D-Ribitylamino-5-aminouracil  (cytosol)
   Genes: WQG_RS09175
   KEGG R00066

4. ATP:riboflavin 5'-phosphotransferase, EC 2.7.1.26
   ATP + Riboflavin <-> ADP + FMN + H+  (cytosol)
   Genes: WQG_RS02910
   KEGG R00549

5. ATP:FMN adenylyltransferase, EC 2.7.7.2
   ATP + FMN -> PPi + FAD  (cytosol)
   Genes: WQG_RS02910
   KEGG R00161

6. GTP 7,8-8,9-dihydrolase (diphosphate-forming), EC 3.5.4.25
   3 H2O + GTP -> PPi + Formate + 3 H+ + 2,5-Diamino-6-(5'-phosphoribosylamino)-4-pyrimidineone  (cytosol)
   Genes: WQG_RS09180
   KEGG R00425

7. 2,5-Diamino-6-hydroxy-4-(5-phosphoribosylamino)-pyrimidine 2-aminohydrolase, EC 3.5.4.26
   H2O + H+ + 2,5-Diamino-6-(5'-phosphoribosylamino)-4-pyrimidineone -> NH3 + 5-Amino-6--5-phosphoribosylaminouracil  (cytosol)
   Genes: WQG_RS09170
   KEGG R03459

8. 5-amino-6-(5-phosphoribitylamino)uracil:NADP+ 1'-oxidoreductase, EC 1.1.1.193
   NADP + 5-Amino-6--5-phosphoribitylaminouracil <-> NADPH + H+ + 5-Amino-6--5-phosphoribosylaminouracil  (cytosol)
   Genes: WQG_RS09170
   KEGG R03458

9. pyrimidine phosphatase, EC 3.1.3.-, 3.1.3.104
   H2O + 5-Amino-6--5-phosphoribitylaminouracil -> Phosphate + 4--1-D-Ribitylamino-5-aminouracil  (cytosol)
   KEGG R07280

Genes: WQG_RS09180, WQG_RS02910, WQG_RS09185, WQG_RS09175, WQG_RS09170

Subsystem: Riboflavin metabolism